A KEGG organism pathway
Organism: Streptococcus agalactiae GD201008-001 (serotype Ia) (Prokaryotes > Bacteria > Bacilli > Streptococcus)
Derived from the reference map by orthology, which does not show that the pathway is active here.

[Interactions and regulation (reference wiring, genes placed by orthology)]
* agrC activates agrA by phosphorylation.
* agrA induces expression of agrA and agrC.
* Oxygen activates ciaH.
* ciaH activates ciaR by phosphorylation.
* A964_0047 [comR] induces expression of A964_0094 [comX1_2].
* A964_1818 [blpC] is linked to agrC via Blp.
* agrA induces expression of A964_1817 [blpA] and A964_1818 [blpC].
* luxS is linked to R-THMF (relation type not given).

[Genes]
* luxS (A964_0313): S-ribosylhomocysteinase [K07173; EC 4.4.1.21]
* trpG (A964_0490): anthranilate synthase component II [K01658; EC 4.1.3.27]
* A964_1326: glycosyl transferase [K12990; EC 2.4.1.-]
* aroG (A964_1590): phospho-2-dehydro-3-deoxyheptonate aldolase [K01626; EC 2.5.1.54]
* livK (A964_1489): branched-chain amino acid ABC transporter substrate-binding protein [K01999]
* livH (A964_1488): branched-chain amino acid ABC transporter permease [K01997]
* livM (A964_1487): branched-chain amino acid ABC transporter permease [K01998]
* livG (A964_1486): branched-chain amino acid ABC transporter, ATP-binding protein [K01995]
* livF (A964_1485): branched-chain amino acid ABC transporter ATP-binding protein [K01996]
* fadD (A964_0497): AMP-binding protein [K01897; EC 6.2.1.3]
* ribD (A964_0749): riboflavin biosynthesis protein RibD [K11752; EC 3.5.4.26, 1.1.1.193]
* agrC (A964_1819): histidine kinase [K07706; EC 2.7.13.3]
* agrA (A964_1821): response regulator [K07707]
* ciaH (A964_0963): sensor histidine kinase CiaH [K14982; EC 2.7.13.3]
* ciaR (A964_0964): DNA-binding response regulator CiaR [K14983]
* mppA (A964_0958): ABC transporter substrate-binding protein [K15580]
* mppA (A964_0161): oligopeptide ABC transporter substrate-binding protein [K15580]
* oppB (A964_0162): oligopeptide ABC transporter permease [K15581]
* oppC (A964_0163): oligopeptide ABC transporter permease [K15582]
* oppD (A964_0164): oligopeptide ABC transporter ATP-binding protein [K15583]
* oppF (A964_0165): oligopeptide ABC transporter ATP-binding protein [K10823]
* A964_0047: DNA-binding protein [K20342]
* A964_0094: hypothetical protein [K12296]
* A964_1818: hypothetical protein [K20343]
* A964_1817: ABC transporter ATP-binding protein [K20344]
* A964_1401: MutR family transcriptional regulator [K20373]
* A964_0247: MutR family transcriptional regulator [K20373]
* A964_0202: hypothetical protein [K02035]
* A964_0203: oligopeptide ABC transporter permease [K02033]
* A964_0204: hypothetical protein [K02034]
* A964_0205: peptide ABC transporter ATP-binding protein [K02031]
* A964_0206: peptide ABC transporter ATP-binding protein [K02032]
* lacD (A964_1787): tagatose 1,6-diphosphate aldolase [K01635; EC 4.1.2.40]
* yidC (A964_0415): membrane protein oxaA [K03217]
* yidC (A964_1514): OxaA-like protein precursor [K03217]
* secE (A964_1910): preprotein translocase subunit SecE [K03073]
* secG (A964_1395): preprotein translocase subunit SecG [K03075]
* secY (A964_1367): preprotein translocase subunit SecY [K03076]
* secY (A964_0077): preprotein translocase subunit SecY [K03076]
* yajC (A964_1775): preprotein translocase subunit YajC [K03210]
* secA (A964_1363): preprotein translocase subunit SecA [K03070; EC 7.4.2.8]
* secA (A964_1591): preprotein translocase subunit SecA [K03070; EC 7.4.2.8]
* ftsY (A964_0727): signal recognition particle-docking protein FtsY [K03110]
* ffh (A964_0961): signal recognition particle protein Ffh [K03106; EC 3.6.5.4]

[Compounds on the reference map, across all species]
Oxygen; Orthophosphate; Sulfate; Succinate semialdehyde; 4-Aminobutanoate; L-Noradrenaline; L-Adrenaline; L-Fucose; N-Butyryl-L-homoserine lactone; N-(3-Oxooctanoyl)homoserine lactone; N-Heptanoylhomoserine lactone; N-(3-Hydroxy-7-cis-tetradecenoyl)homoserine lactone; 2-Heptyl-3-hydroxy-quinolone; AI-2; 3',5'-Cyclic diGMP; CAI-1; N-Acyl-L-homoserine lactone; cis-11-Methyl-2-dodecenoic acid; 2-Heptyl-4(1H)-quinolone; N-(4-Coumaroyl)-L-homoserine lactone; (4S)-4-Hydroxy-5-phosphooxypentane-2,3-dione; N-(3-Hydroxybutanoyl)-L-homoserine lactone; N-Hexanoyl-L-homoserine lactone; N-(3-Oxohexanoyl)-L-homoserine lactone; N-Octanoyl-L-homoserine lactone; N-3-Hydroxyoctanoyl-L-homoserine lactone; N-3-Oxo-dodecanoyl-L-homoserine lactone; cis-2-Dodecenoic acid; AIP-1; CSP; CSP; Blp; SHP2; SHP3; cCF10; iCF10; cAD1; iAD1; ComX pheromone; PhrA pentapeptide; PhrC pentapeptide; PhrE pentapeptide; PhrF pentapeptide; PhrG pentapeptide; PhrH pentapeptide; PhrK pentapeptide; NprX peptide; PapR peptide; AIP-2; AIP-3; AIP-4; AgrD peptide; AgrD1 peptide; GBAP; R-THMF

The pathway described above: Quorum sensing - Streptococcus agalactiae GD201008-001 (serotype Ia)
KEGG pathway sgc02024
Class: Cellular Processes > Cellular community - prokaryotes

Quorum sensing (QS) is a regulatory system that allows bacteria to share information about cell density and adjust gene expression accordingly. All QS bacteria produce and release chemical signal molecules called autoinducers (AIs) that increase in concentration as a function of cell density. The most commonly studied AIs belong to one of the following three categories: acylated homoserine lactones, also referred to as AI-1, used by Gram-negative bacteria; peptide signals, used by Gram-positive bacteria; and AI-2, used by both Gram-negative and Gram-positive bacteria. QS can be divided into at least 4 steps: production of AIs by the bacterial cell; release of AIs, either actively or passively, into the surrounding environment; recognition of AIs by specific receptors; and leading to changes in gene regulation once they exceed a threshold concentration. The processes controlled by QS include virulence, competence, conjugation, antibiotic production, motility, sporulation, and biofilm formation.

[Related pathways]
* Flagellar assembly
